Cardiolipin Biosynthesis CL(i-14:0/19:0/i-19:0/23:0) (SMP0710780)

Organism: Rattus norvegicus
Category: Metabolite Pathway / Metabolic
Propagated by homology from SMP0245714

Description:
Cardiolipin (CL) is an important component of the inner mitochondrial membrane where it constitutes about 20% of the total lipid composition. It is essential for the optimal function of numerous enzymes that are involved in mitochondrial energy metabolism (Wikipedia). Cardiolipin biosynthesis occurs mainly in the mitochondria, but there also exists an alternative synthesis route for CDP-diacylglycerol that takes place in the endoplasmic reticulum. This second route may supplement this pathway. All membrane-localized enzymes are coloured dark green in the image. First, dihydroxyacetone phosphate (or glycerone phosphate) from glycolysis is used by the cytosolic enzyme glycerol-3-phosphate dehydrogenase [NAD(+)] to synthesize sn-glycerol 3-phosphate. Second, the mitochondrial outer membrane enzyme glycerol-3-phosphate acyltransferase esterifies an acyl-group to the sn-1 position of sn-glycerol 3-phosphate to form 1-acyl-sn-glycerol 3-phosphate (lysophosphatidic acid or LPA). Third, the enzyme 1-acyl-sn-glycerol-3-phosphate acyltransferase converts LPA into phosphatidic acid (PA or 1,2-diacyl-sn-glycerol 3-phosphate) by esterifying an acyl-group to the sn-2 position of the glycerol backbone. PA is then transferred to the inner mitochondrial membrane to continue cardiolipin synthesis. Fourth, magnesium-dependent phosphatidate cytidylyltransferase catalyzes the conversion of PA into CDP-diacylglycerol. Fifth, CDP-diacylglycerol--glycerol-3-phosphate 3-phosphatidyltransferase synthesizes phosphatidylglycerophosphate (PGP). Sixth, phosphatidylglycerophosphatase and protein-tyrosine phosphatase dephosphorylates PGP to form phosphatidylglycerol (PG). Last, cardiolipin synthase catalyzes the synthesis of cardiolipin by transferring a phosphatidyl group from a second CDP-diacylglycerol to PG. It requires a divalent metal cation cofactor.

References:
PMID 15057822, PMID 22673903, PMID 15489334, PMID 15632090